One subsystem of bin32.mdl (vicru93/Community-scale-metabolic-modelling-in-AD), a genome-scale metabolic model of an organism or community that the file does not name: 43 reactions and 58 genes.
The model file names no subsystems; reactions are grouped by the subsystem or pathway that their identifiers have in BiGG, VMH, KEGG or MetaCyc, so a group may be only a fragment of its pathway.

reaction | equation | compartment | EC | gene rule | PMID
ATP:CMP phosphotransferase | ATP + CMP + H+ <=> ADP + CDP | cytosol | 2.7.4.14, 2.7.4.25 | bin32_IDBA_re-assembly_contigs.fa_assembly.RAST.CDS.1544 and bin32_IDBA_re-assembly_contigs.fa_assembly.RAST.CDS.1544_mRNA | -
2'-Deoxycytidine diphosphate:oxidized-thioredoxin 2'-oxidoreductase | CDP + trdrd => H2O + dCDP + trdox | cytosol | 1.17.4.1 | - | -
ATP:dCMP phosphotransferase | ATP + H+ + dCMP <=> ADP + dCDP | cytosol | 2.7.4.14, 2.7.4.25 | bin32_IDBA_re-assembly_contigs.fa_assembly.RAST.CDS.1544 and bin32_IDBA_re-assembly_contigs.fa_assembly.RAST.CDS.1544_mRNA | -
dCTP:cytidine 5'-phosphotransferase | dCTP + Cytidine <=> CMP + H+ + dCDP | cytosol | 2.7.1.48 | bin32_IDBA_re-assembly_contigs.fa_assembly.RAST.CDS.748 and bin32_IDBA_re-assembly_contigs.fa_assembly.RAST.CDS.748_mRNA | -
dCTP:uridine 5'-phosphotransferase | Uridine + dCTP <=> H+ + UMP + dCDP | cytosol | 2.7.1.48 | bin32_IDBA_re-assembly_contigs.fa_assembly.RAST.CDS.748 and bin32_IDBA_re-assembly_contigs.fa_assembly.RAST.CDS.748_mRNA | -
dATP:uridine 5'-phosphotransferase | dATP + Uridine <=> H+ + UMP + dADP | cytosol | 2.7.1.48 | bin32_IDBA_re-assembly_contigs.fa_assembly.RAST.CDS.748 and bin32_IDBA_re-assembly_contigs.fa_assembly.RAST.CDS.748_mRNA | -
Uridine 5'-monophosphate phosphohydrolase | H2O + UMP => Phosphate + Uridine | cytosol | 3.1.3.5 | (bin32_IDBA_re-assembly_contigs.fa_assembly.RAST.CDS.367 and bin32_IDBA_re-assembly_contigs.fa_assembly.RAST.CDS.368_mRNA and bin32_IDBA_re-assembly_contigs.fa_assembly.RAST.CDS.367_mRNA and bin32_IDBA_re-assembly_contigs.fa_assembly.RAST.CDS.368) or (bin32_IDBA_re-assembly_contigs.fa_assembly.RAST.CDS.535 and bin32_IDBA_re-assembly_contigs.fa_assembly.RAST.CDS.535_mRNA) | -
dTTP:uridine 5'-phosphotransferase | Uridine + TTP => H+ + UMP + dTDP | cytosol | 2.7.1.48 | bin32_IDBA_re-assembly_contigs.fa_assembly.RAST.CDS.748 and bin32_IDBA_re-assembly_contigs.fa_assembly.RAST.CDS.748_mRNA | -
dGTP:uridine 5'-phosphotransferase | dGTP + Uridine <=> H+ + UMP + dGDP | cytosol | 2.7.1.48 | bin32_IDBA_re-assembly_contigs.fa_assembly.RAST.CDS.748 and bin32_IDBA_re-assembly_contigs.fa_assembly.RAST.CDS.748_mRNA | -
dUTP:uridine 5'-phosphotransferase | Uridine + dUTP <=> H+ + UMP + dUDP | cytosol | 2.7.1.48 | bin32_IDBA_re-assembly_contigs.fa_assembly.RAST.CDS.748 and bin32_IDBA_re-assembly_contigs.fa_assembly.RAST.CDS.748_mRNA | -
ATP:UMP phosphotransferase | ATP + H+ + UMP => ADP + UDP | cytosol | 2.7.4.22, 2.7.4.14, 2.7.4.4 | - | -
dUTP:cytidine 5'-phosphotransferase | dUTP + Cytidine <=> CMP + H+ + dUDP | cytosol | 2.7.1.48 | bin32_IDBA_re-assembly_contigs.fa_assembly.RAST.CDS.748 and bin32_IDBA_re-assembly_contigs.fa_assembly.RAST.CDS.748_mRNA | -
dGTP:cytidine 5'-phosphotransferase | dGTP + Cytidine <=> CMP + H+ + dGDP | cytosol | 2.7.1.48 | bin32_IDBA_re-assembly_contigs.fa_assembly.RAST.CDS.748 and bin32_IDBA_re-assembly_contigs.fa_assembly.RAST.CDS.748_mRNA | -
ATP:dTDP phosphotransferase | ATP + dTDP => ADP + TTP | cytosol | 2.7.4.6 | - | -
dTTP:cytidine 5'-phosphotransferase | TTP + Cytidine => CMP + H+ + dTDP | cytosol | 2.7.1.48 | bin32_IDBA_re-assembly_contigs.fa_assembly.RAST.CDS.748 and bin32_IDBA_re-assembly_contigs.fa_assembly.RAST.CDS.748_mRNA | -
UTP:uridine 5'-phosphotransferase | UTP + Uridine => UDP + H+ + UMP | cytosol | 2.7.1.48 | bin32_IDBA_re-assembly_contigs.fa_assembly.RAST.CDS.748 and bin32_IDBA_re-assembly_contigs.fa_assembly.RAST.CDS.748_mRNA | -
dATP:cytidine 5'-phosphotransferase | dATP + Cytidine <=> CMP + H+ + dADP | cytosol | 2.7.1.48 | bin32_IDBA_re-assembly_contigs.fa_assembly.RAST.CDS.748 and bin32_IDBA_re-assembly_contigs.fa_assembly.RAST.CDS.748_mRNA | -
NADPH:oxidized-thioredoxin oxidoreductase | NADPH + H+ + trdox <=> NADP + trdrd | cytosol | 1.8.1.9, 1.6.4.5 | bin32_IDBA_re-assembly_contigs.fa_assembly.RAST.CDS.119 and bin32_IDBA_re-assembly_contigs.fa_assembly.RAST.CDS.119_mRNA | -
2'-Deoxycytidine 5'-monophosphate phosphohydrolase | H2O + dCMP => Phosphate + Deoxycytidine | cytosol | 3.1.3.-, 3.1.3.5 | (bin32_IDBA_re-assembly_contigs.fa_assembly.RAST.CDS.367 and bin32_IDBA_re-assembly_contigs.fa_assembly.RAST.CDS.368_mRNA and bin32_IDBA_re-assembly_contigs.fa_assembly.RAST.CDS.367_mRNA and bin32_IDBA_re-assembly_contigs.fa_assembly.RAST.CDS.368) or (bin32_IDBA_re-assembly_contigs.fa_assembly.RAST.CDS.535 and bin32_IDBA_re-assembly_contigs.fa_assembly.RAST.CDS.535_mRNA) | -
Deoxycytidine aminohydrolase | H2O + H+ + Deoxycytidine => NH3 + Deoxyuridine | cytosol | 3.5.4.5, 3.5.4.14 | bin32_IDBA_re-assembly_contigs.fa_assembly.RAST.CDS.1150_mRNA and bin32_IDBA_re-assembly_contigs.fa_assembly.RAST.CDS.1150 | -
ATP:deoxyuridine 5'-phosphotransferase | ATP + Deoxyuridine => ADP + H+ + dUMP | cytosol | 2.7.1.21 | bin32_IDBA_re-assembly_contigs.fa_assembly.RAST.CDS.1761_mRNA and bin32_IDBA_re-assembly_contigs.fa_assembly.RAST.CDS.1761 | -
2'-Deoxyuridine 5'-monophosphate phosphohydrolase | H2O + dUMP => Phosphate + Deoxyuridine | cytosol | 3.1.3.5 | (bin32_IDBA_re-assembly_contigs.fa_assembly.RAST.CDS.367 and bin32_IDBA_re-assembly_contigs.fa_assembly.RAST.CDS.368_mRNA and bin32_IDBA_re-assembly_contigs.fa_assembly.RAST.CDS.367_mRNA and bin32_IDBA_re-assembly_contigs.fa_assembly.RAST.CDS.368) or (bin32_IDBA_re-assembly_contigs.fa_assembly.RAST.CDS.535 and bin32_IDBA_re-assembly_contigs.fa_assembly.RAST.CDS.535_mRNA) | -
deoxyuridine:orthophosphate 2-deoxy-D-ribosyltransferase | Phosphate + Deoxyuridine <=> Uracil + deoxyribose-1-phosphate | cytosol | 2.4.2.23, 2.4.2.3, 2.4.2.1, 2.4.2.4 | bin32_IDBA_re-assembly_contigs.fa_assembly.RAST.CDS.829 and bin32_IDBA_re-assembly_contigs.fa_assembly.RAST.CDS.1572 and bin32_IDBA_re-assembly_contigs.fa_assembly.RAST.CDS.829_mRNA and bin32_IDBA_re-assembly_contigs.fa_assembly.RAST.CDS.1572_mRNA | -
UMP:diphosphate phospho-alpha-D-ribosyltransferase | Uracil + PRPP => PPi + H+ + UMP | cytosol | 2.4.2.9 | bin32_IDBA_re-assembly_contigs.fa_assembly.RAST.CDS.1276 and bin32_IDBA_re-assembly_contigs.fa_assembly.RAST.CDS.1276_mRNA | -
5,10-Methylenetetrahydrofolate:dUMP C-methyltransferase | 5-10-Methylenetetrahydrofolate + dUMP => dTMP + Dihydrofolate | cytosol | 2.1.1.45 | bin32_IDBA_re-assembly_contigs.fa_assembly.RAST.CDS.1181 and bin32_IDBA_re-assembly_contigs.fa_assembly.RAST.CDS.1181_mRNA | -
Thymidylate 5'-phosphohydrolase | H2O + dTMP => Phosphate + Thymidine | cytosol | 3.1.3.35, 3.1.3.5 | (bin32_IDBA_re-assembly_contigs.fa_assembly.RAST.CDS.367 and bin32_IDBA_re-assembly_contigs.fa_assembly.RAST.CDS.368_mRNA and bin32_IDBA_re-assembly_contigs.fa_assembly.RAST.CDS.367_mRNA and bin32_IDBA_re-assembly_contigs.fa_assembly.RAST.CDS.368) or (bin32_IDBA_re-assembly_contigs.fa_assembly.RAST.CDS.535 and bin32_IDBA_re-assembly_contigs.fa_assembly.RAST.CDS.535_mRNA) | -
ATP:thymidine 5'-phosphotransferase | ATP + Thymidine => ADP + H+ + dTMP | cytosol | 2.7.1.21 | bin32_IDBA_re-assembly_contigs.fa_assembly.RAST.CDS.1761_mRNA and bin32_IDBA_re-assembly_contigs.fa_assembly.RAST.CDS.1761 | -
ATP:dTMP phosphotransferase | ATP + H+ + dTMP => ADP + dTDP | cytosol | 2.7.4.12, 2.7.4.9, 2.7.4.13 | - | -
dCMP aminohydrolase | H2O + H+ + dCMP => NH3 + dUMP | cytosol | 3.5.4.12 | bin32_IDBA_re-assembly_contigs.fa_assembly.RAST.CDS.350_mRNA and bin32_IDBA_re-assembly_contigs.fa_assembly.RAST.CDS.350 | -
(S)-Dihydroorotate amidohydrolase | H2O + S-Dihydroorotate <=> H+ + N-Carbamoyl-L-aspartate | cytosol | 3.5.2.3 | bin32_IDBA_re-assembly_contigs.fa_assembly.RAST.CDS.372_mRNA and bin32_IDBA_re-assembly_contigs.fa_assembly.RAST.CDS.372 | -
Cytidine-5'-monophosphate phosphohydrolase | H2O + CMP => Phosphate + Cytidine | cytosol | 3.1.3.5, 3.1.3.91 | (bin32_IDBA_re-assembly_contigs.fa_assembly.RAST.CDS.367 and bin32_IDBA_re-assembly_contigs.fa_assembly.RAST.CDS.368_mRNA and bin32_IDBA_re-assembly_contigs.fa_assembly.RAST.CDS.367_mRNA and bin32_IDBA_re-assembly_contigs.fa_assembly.RAST.CDS.368) or (bin32_IDBA_re-assembly_contigs.fa_assembly.RAST.CDS.535 and bin32_IDBA_re-assembly_contigs.fa_assembly.RAST.CDS.535_mRNA) | -
Cytidine aminohydrolase | H2O + H+ + Cytidine => NH3 + Uridine | cytosol | 3.5.4.5 | bin32_IDBA_re-assembly_contigs.fa_assembly.RAST.CDS.1150_mRNA and bin32_IDBA_re-assembly_contigs.fa_assembly.RAST.CDS.1150 | -
hydrogen-carbonate:L-glutamine amido-ligase (ADP-forming, carbamate-phosphorylating) | H2O + 2 ATP + L-Glutamine + H2CO3 => 2 ADP + Phosphate + L-Glutamate + 2 H+ + Carbamoylphosphate | cytosol | 6.3.5.5 | bin32_IDBA_re-assembly_contigs.fa_assembly.RAST.CDS.776_mRNA and bin32_IDBA_re-assembly_contigs.fa_assembly.RAST.CDS.1815_mRNA and bin32_IDBA_re-assembly_contigs.fa_assembly.RAST.CDS.1666 and bin32_IDBA_re-assembly_contigs.fa_assembly.RAST.CDS.775_mRNA and bin32_IDBA_re-assembly_contigs.fa_assembly.RAST.CDS.1667 and bin32_IDBA_re-assembly_contigs.fa_assembly.RAST.CDS.1666_mRNA and bin32_IDBA_re-assembly_contigs.fa_assembly.RAST.CDS.775 and bin32_IDBA_re-assembly_contigs.fa_assembly.RAST.CDS.1667_mRNA and bin32_IDBA_re-assembly_contigs.fa_assembly.RAST.CDS.1815 and bin32_IDBA_re-assembly_contigs.fa_assembly.RAST.CDS.776 | -
Carbamoyl-phosphate:L-aspartate carbamoyltransferase | L-Aspartate + Carbamoylphosphate => Phosphate + H+ + N-Carbamoyl-L-aspartate | cytosol | 2.1.3.2 | (bin32_IDBA_re-assembly_contigs.fa_assembly.RAST.CDS.822_mRNA and bin32_IDBA_re-assembly_contigs.fa_assembly.RAST.CDS.1849 and bin32_IDBA_re-assembly_contigs.fa_assembly.RAST.CDS.1849_mRNA and bin32_IDBA_re-assembly_contigs.fa_assembly.RAST.CDS.822) or (bin32_IDBA_re-assembly_contigs.fa_assembly.RAST.CDS.1848_mRNA and bin32_IDBA_re-assembly_contigs.fa_assembly.RAST.CDS.1848) | -
(S)-dihydroorotate:NAD+ oxidoreductase | NAD + S-Dihydroorotate <=> NADH + H+ + Orotate | cytosol | 1.3.1.14, 1.3.3.2 | (bin32_IDBA_re-assembly_contigs.fa_assembly.RAST.CDS.1536_mRNA and bin32_IDBA_re-assembly_contigs.fa_assembly.RAST.CDS.1536) or (bin32_IDBA_re-assembly_contigs.fa_assembly.RAST.CDS.1535_mRNA and bin32_IDBA_re-assembly_contigs.fa_assembly.RAST.CDS.1535) | -
Orotidine-5'-phosphate:diphosphate phospho-alpha-D-ribosyl-transferase | PRPP + Orotate => PPi + H+ + Orotidylic acid | cytosol | 2.4.2.10 | bin32_IDBA_re-assembly_contigs.fa_assembly.RAST.CDS.67 and bin32_IDBA_re-assembly_contigs.fa_assembly.RAST.CDS.67_mRNA | -
orotidine-5'-phosphate carboxy-lyase (UMP-forming) | H+ + Orotidylic acid => CO2 + UMP | cytosol | 4.1.1.23 | bin32_IDBA_re-assembly_contigs.fa_assembly.RAST.CDS.1211_mRNA and bin32_IDBA_re-assembly_contigs.fa_assembly.RAST.CDS.1211 | -
dUTP nucleotidohydrolase | H2O + dUTP => PPi + 2 H+ + dUMP | cytosol | 3.6.1.19, 3.6.1.23 | bin32_IDBA_re-assembly_contigs.fa_assembly.RAST.CDS.73 and bin32_IDBA_re-assembly_contigs.fa_assembly.RAST.CDS.73_mRNA | -
ATP:UDP phosphotransferase | ATP + UDP => ADP + UTP | cytosol | 2.7.4.6 | - | -
Uridine triphosphate pyrophosphohydrolase | H2O + UTP => PPi + 2 H+ + UMP | cytosol | 3.6.1.19, 3.6.1.8 | bin32_IDBA_re-assembly_contigs.fa_assembly.RAST.CDS.1089 and bin32_IDBA_re-assembly_contigs.fa_assembly.RAST.CDS.1089_mRNA | -
UTP:L-glutamine amido-ligase (ADP-forming) | H2O + ATP + L-Glutamine + UTP => ADP + Phosphate + L-Glutamate + CTP + 2 H+ | cytosol | 6.3.4.2 | bin32_IDBA_re-assembly_contigs.fa_assembly.RAST.CDS.844 and bin32_IDBA_re-assembly_contigs.fa_assembly.RAST.CDS.844_mRNA | -
CTP diphosphohydrolase (diphosphate-forming) | H2O + CTP => PPi + CMP + 2 H+ | cytosol | 3.6.1.-, 3.6.1.8, 3.6.1.65 | bin32_IDBA_re-assembly_contigs.fa_assembly.RAST.CDS.1089 and bin32_IDBA_re-assembly_contigs.fa_assembly.RAST.CDS.1089_mRNA | -
UTP:ammonia ligase(ADP-forming) | ATP + NH3 + UTP => ADP + Phosphate + CTP + 2 H+ | cytosol | 6.3.4.2 | bin32_IDBA_re-assembly_contigs.fa_assembly.RAST.CDS.844 and bin32_IDBA_re-assembly_contigs.fa_assembly.RAST.CDS.844_mRNA | -

Subsystem: Pyrimidine metabolism